Pantoea.dispersa_3_model (LanCong07/maize): Oxidative Phosphorylation
Organism: Pantoea dispersa
9 reactions and 3 genes.
The model file names no subsystems; reactions are grouped by the subsystem or pathway that their identifiers have in BiGG, VMH, KEGG or MetaCyc, so a group may be only a fragment of its pathway.

1. ATP synthase (four protons for one ATP) (periplasm), EC 3.6.3.14
   ADP [cytosol] + 4 H+ [periplasm] + Phosphate [cytosol] <=> ATP [cytosol] + H2O [cytosol] + 3 H+ [cytosol]
   MetaNetX MNXR96136

2. Calcium transport via ABC system, EC 3.6.3.8
   ATP [cytosol] + Calcium [extracellular space] + H2O [cytosol] => ADP [cytosol] + Calcium [cytosol] + H+ [cytosol] + Phosphate [cytosol]
   Rhea 18105, 18106; MetaNetX MNXR96434

3. Cytochrome oxidase bo3 (ubiquinol-8: 4 protons) (periplasm)
   4 H+ [cytosol] + 0.5 O2 [cytosol] + Ubiquinol-8 [cytosol] => H2O [cytosol] + 4 H+ [periplasm] + Ubiquinone-8 [cytosol]
   MetaNetX MNXR97036

4. Formate dehydrogenase (quinone-8) (periplasm)
   Formate [periplasm] + 2 H+ [cytosol] + Ubiquinone-8 [cytosol] => CO2 [periplasm] + H+ [periplasm] + Ubiquinol-8 [cytosol]
   Genes: bin2_fa_5
   Rhea 29075, 29076; MetaNetX MNXR99478

5. Formate Dehydrogenase (menaquinone-8) (periplasm)
   Formate [periplasm] + 2 H+ [cytosol] + Menaquinone 8 [cytosol] => CO2 [periplasm] + H+ [periplasm] + Menaquinol 8 [cytosol]
   Genes: bin2_fa_5
   MetaNetX MNXR99480

6. NADH dehydrogenase (ubiquinone-8 & 3 protons) (periplasm), EC 1.6.5.3
   4 H+ [cytosol] + NADH [cytosol] + Ubiquinone-8 [cytosol] => 3 H+ [periplasm] + NAD+ [cytosol] + Ubiquinol-8 [cytosol]
   Genes: bin2_fa_13
   MetaNetX MNXR101864

7. NADH dehydrogenase (menaquinone-8 & 3 protons) (periplasm), EC 1.6.5.3
   4 H+ [cytosol] + Menaquinone 8 [cytosol] + NADH [cytosol] => 3 H+ [periplasm] + Menaquinol 8 [cytosol] + NAD+ [cytosol]
   Genes: bin2_fa_13
   MetaNetX MNXR101865

8. NADH dehydrogenase (demethylmenaquinone-8 & 3 protons) (periplasm), EC 1.6.5.3
   2-Demethylmenaquinone 8 [cytosol] + 4 H+ [cytosol] + NADH [cytosol] => 2-Demethylmenaquinol 8 [cytosol] + 3 H+ [periplasm] + NAD+ [cytosol]
   Genes: bin2_fa_13
   MetaNetX MNXR101866

9. Nitrite Reductase (NADH), EC 1.7.1.15, 1.7.1.4
   5 H+ + 3 NADH + Nitrite => 2 H2O + 3 NAD+ + Ammonium  (cytosol)
   Genes: bin2_fa_17
   Rhea 24628, 24629; KEGG R00787; MetaNetX MNXR102062

Genes: bin2_fa_5, bin2_fa_13, bin2_fa_17